Cardiolipin Biosynthesis CL(20:4(5Z,8Z,11Z,14Z)/18:2(9Z,12Z)/20:3(11Z,14Z,17Z)/18:2(9Z,12Z)) (SMP0242974)

Organism: Homo sapiens
Category: Metabolite Pathway / Metabolic

Description:
Cardiolipin (CL) is an important component of the inner mitochondrial membrane where it constitutes about 20% of the total lipid composition. It is essential for the optimal function of numerous enzymes that are involved in mitochondrial energy metabolism (Wikipedia). Cardiolipin biosynthesis occurs mainly in the mitochondria, but there also exists an alternative synthesis route for CDP-diacylglycerol that takes place in the endoplasmic reticulum. This second route may supplement this pathway. All membrane-localized enzymes are coloured dark green in the image. First, dihydroxyacetone phosphate (or glycerone phosphate) from glycolysis is used by the cytosolic enzyme glycerol-3-phosphate dehydrogenase [NAD(+)] to synthesize sn-glycerol 3-phosphate. Second, the mitochondrial outer membrane enzyme glycerol-3-phosphate acyltransferase esterifies an acyl-group to the sn-1 position of sn-glycerol 3-phosphate to form 1-acyl-sn-glycerol 3-phosphate (lysophosphatidic acid or LPA). Third, the enzyme 1-acyl-sn-glycerol-3-phosphate acyltransferase converts LPA into phosphatidic acid (PA or 1,2-diacyl-sn-glycerol 3-phosphate) by esterifying an acyl-group to the sn-2 position of the glycerol backbone. PA is then transferred to the inner mitochondrial membrane to continue cardiolipin synthesis. Fourth, magnesium-dependent phosphatidate cytidylyltransferase catalyzes the conversion of PA into CDP-diacylglycerol. Fifth, CDP-diacylglycerol--glycerol-3-phosphate 3-phosphatidyltransferase synthesizes phosphatidylglycerophosphate (PGP). Sixth, phosphatidylglycerophosphatase and protein-tyrosine phosphatase dephosphorylates PGP to form phosphatidylglycerol (PG). Last, cardiolipin synthase catalyzes the synthesis of cardiolipin by transferring a phosphatidyl group from a second CDP-diacylglycerol to PG. It requires a divalent metal cation cofactor.

Reactions among these elements:
1. Dihydroxyacetone phosphate + NADH => Glycerol 3-phosphate + NAD; enzyme: Glycerol-3-phosphate dehydrogenase [NAD(+)], cytoplasmic (GPD1)
2. Arachidonyl-CoA + Glycerol 3-phosphate => Coenzyme A + LysoPA(20:4(5Z,8Z,11Z,14Z)/0:0); enzyme: Glycerol-3-phosphate acyltransferase (GPAM)
3. LysoPA(20:4(5Z,8Z,11Z,14Z)/0:0) + Linoleoyl-CoA => PA(20:4(5Z,8Z,11Z,14Z)/18:2(9Z,12Z)) + Coenzyme A; enzyme: 1-Acyl-sn-glycerol-3-phosphate acyltransferase epsilon (AGPAT5)
4. Cytidine triphosphate + PA(20:4(5Z,8Z,11Z,14Z)/18:2(9Z,12Z)) => Pyrophosphate + CDP-DG(20:4(5Z,8Z,11Z,14Z)/18:2(9Z,12Z)); enzyme: Phosphatidate cytidylyltransferase 2 (CDS2)
5. CDP-DG(20:4(5Z,8Z,11Z,14Z)/18:2(9Z,12Z)) + Glycerol 3-phosphate => PGP(20:4(5Z,8Z,11Z,14Z)/18:2(9Z,12Z)) + Cytidine monophosphate; enzyme: CDP-diacylglycerol--glycerol-3-phosphate 3-phosphatidyltransferase, mitochondrial (PGS1)

Proteins:
Glycerol-3-phosphate dehydrogenase [NAD(+)], cytoplasmic (GPD1, P21695); 1-Acyl-sn-glycerol-3-phosphate acyltransferase epsilon (AGPAT5, Q9NUQ2); Phosphatidate cytidylyltransferase 2 (CDS2, O95674); CDP-diacylglycerol--glycerol-3-phosphate 3-phosphatidyltransferase, mitochondrial (PGS1, Q32NB8); Phosphatidylglycerophosphatase and protein-tyrosine phosphatase 1 (PTPMT1, Q8WUK0); Cardiolipin synthase (CRLS1, Q9UJA2); Glycerol-3-phosphate acyltransferase

Genes in the diagram:
GPAM

Metabolites:
Arachidonyl-CoA; CDP-DG(20:4(5Z,8Z,11Z,14Z)/18:2(9Z,12Z)); Coenzyme A; Cytidine monophosphate; Cytidine triphosphate; Dihydroxyacetone phosphate; Glycerol 3-phosphate; Hydrogen Ion; Linoleoyl-CoA; LysoPA(20:4(5Z,8Z,11Z,14Z)/0:0); NAD; NADH; PA(20:4(5Z,8Z,11Z,14Z)/18:2(9Z,12Z)); PG(16:0/16:0); PGP(20:4(5Z,8Z,11Z,14Z)/18:2(9Z,12Z)); Phosphate; Pyrophosphate; Water

References:
PMID 16678169, PMID 21173190, PMID 22409430, PMID 16460752, PMID 24549054, PMID 7772607, PMID 14702039, PMID 17974005